Pantoea_sp_3_5_1 (RamanLab/Metabolic-Modelling-of-the-ISS-Microbiome): Purine metabolism
Organism: Pantoea sp. 3.5.1
36 reactions and 24 genes.
The model file names no subsystems; reactions are grouped by the subsystem or pathway that their identifiers have in BiGG, VMH, KEGG or MetaCyc, so a group may be only a fragment of its pathway.

- Adenylosuccinate <=> AMP + Fumarate in the cytosol. N6-(1,2-dicarboxyethyl)AMP AMP-lyase (fumarate-forming) (EC 4.3.2.2), encoded by EP46_06840. Rhea 16856; KEGG R01083; MetaNetX MNXR140008, MNXR95493.
- SAICAR <=> H+ + Fumarate + AICAR in the cytosol. 1-(5'-Phosphoribosyl)-5-amino-4-(N-succinocarboxamide)-imidazole AMP-lyase (EC 4.3.2.2), encoded by EP46_06840. Rhea 23923; KEGG R04559; MetaNetX MNXR95494, MNXR108966.
- H2O + NAD + HYXN <=> NADH + H+ + XAN in the cytosol. hypoxanthine:NAD+ oxidoreductase (EC 1.17.1.4), encoded by EP46_05080 or EP46_05075 or EP46_05075. Rhea 24673, 24671; KEGG R01768; MetaNetX MNXR100747.
- H2O + NAD + XAN => NADH + H+ + Urate in the cytosol. xanthine:NAD+ oxidoreductase (EC 1.1.1.204, 1.17.1.4), encoded by EP46_05080 and EP46_05075. Rhea 16672; KEGG R02103; MetaNetX MNXR105225.
- PRPP + XAN => PPi + H+ + XMP in the cytosol. XMP:pyrophosphate phosphoribosyltransferase (EC 2.4.2.22, 2.4.2.8), encoded by EP46_10380. Rhea 10803, 10802; KEGG R02142; MetaNetX MNXR105243, MNXR138922.
- H2O + XMP => Phosphate + Xanthosine in the cytosol. Xanthosine 5'-phosphate phosphohydrolase (EC 3.1.3.5), encoded by EP46_09655. Rhea 28533, 28531; KEGG R02719; MetaNetX MNXR138658, MNXR102029.
- H2O + NAD + IMP <=> NADH + H+ + XMP in the cytosol. IMP:NAD+ oxidoreductase (EC 1.1.1.205), encoded by EP46_00735. Rhea 11711; KEGG R01130; MetaNetX MNXR138530, MNXR100830.
- ATP + AMP + H+ <=> 2 ADP in the cytosol. ATP:AMP phosphotransferase (EC 2.7.4.3), encoded by EP46_09675. Rhea 12976; KEGG R00127; MetaNetX MNXR95450.
- Allantoin <=> (R)-Allantoin in the cytosol. (S)(+)-Allantoin racemase (EC 5.1.99.3), encoded by EP46_10535. KEGG R03925; MetaNetX MNXR108531, MNXR134397.
- H2O + AMP <=> ribose-5-phosphate + Adenine in the cytosol. AMP phosphoribohydrolase (EC 3.2.2.4), encoded by EP46_02970. Rhea 20132, 20130; KEGG R00182; MetaNetX MNXR106425.
- PRPP + Adenine => PPi + AMP + H+ in the cytosol. AMP:diphosphate phospho-D-ribosyltransferase (EC 2.4.2.8, 2.4.2.7), encoded by EP46_09710. Rhea 16612; KEGG R00190; MetaNetX MNXR95482.
- H2O + dGMP => Phosphate + Deoxyguanosine in the cytosol. 2'-Deoxyguanosine 5'-monophosphate phosphohydrolase (EC 3.1.3.5), encoded by EP46_09655. Rhea 29382; KEGG R01968; MetaNetX MNXR102038.
- 5-Hydroxy-2-oxo-4-ureido-2,5-dihydro-1H-imidazole-5-carboxylate => CO2 + (R)-Allantoin in the cytosol. rxn04457, no gene assigned. KEGG R06605; MetaNetX MNXR110387.
- H2O + L-Glutamine + PRPP => PPi + L-Glutamate + H+ + 5-Phosphoribosylamine in the cytosol. 5-phosphoribosylamine:diphosphate phospho-alpha-D-ribosyltransferase (glutamate-amidating) (EC 2.4.2.14), encoded by EP46_01525. Rhea 14908; KEGG R01072; MetaNetX MNXR100287.
- ATP + GDP <=> ADP + GTP in the cytosol. ATP:GDP phosphotransferase (EC 2.7.4.6), encoded by EP46_00665. Rhea 27689, 27687; KEGG R00330; MetaNetX MNXR96119.
- H2O + AMP => Phosphate + Adenosine in the cytosol. Adenosine 5'-monophosphate phosphohydrolase (EC 3.1.3.5), encoded by EP46_09655. Rhea 29378, 29376; KEGG R00183; MetaNetX MNXR102037.
- H2O + H+ + Adenosine => NH3 + Inosine in the cytosol. Adenosine aminohydrolase (EC 3.5.4.4), encoded by EP46_05715. Rhea 24411; KEGG R01560; MetaNetX MNXR95432.
- ATP + Inosine <=> ADP + H+ + IMP in the cytosol. ATP:inosine 5'-phosphotransferase (EC 2.7.1.73), encoded by EP46_09665. Rhea 21141, 21143; KEGG R01131; MetaNetX MNXR100845.
- H2O + IMP => Phosphate + Inosine in the cytosol. Inosine 5'-monophosphate phosphohydrolase (EC 3.1.3.5, 3.1.3.99), encoded by EP46_09655. Rhea 27719, 27721; KEGG R01126; MetaNetX MNXR102030.
- PRPP + Guanine => PPi + H+ + GMP in the cytosol. GMP:diphosphate 5-phospho-alpha-D-ribosyltransferase (EC 2.4.2.22, 2.4.2.8, 2.4.2.7), encoded by EP46_10380. Rhea 25427; KEGG R01229; MetaNetX MNXR100409.
- H2O + GMP => Phosphate + Guanosine in the cytosol. Guanosine 5'-monophosphate phosphohydrolase (EC 3.1.3.5), encoded by EP46_09655. Rhea 27715, 27717; KEGG R01227; MetaNetX MNXR100381.
- ATP + Guanosine <=> ADP + H+ + GMP in the cytosol. ATP:guanosine 5'-phosphotransferase (EC 2.7.1.73), encoded by EP46_09665. Rhea 27713, 27711; KEGG R01228; MetaNetX MNXR100432.
- GMP + H+ + ATP => GDP + ADP in the cytosol. ATP:GMP phosphotransferase (EC 2.7.4.8), no gene assigned. Rhea 20783; KEGG R00332; MetaNetX MNXR100144.
- ATP + L-Aspartate + 5'-Phosphoribosyl-4-carboxy-5-aminoimidazole => ADP + Phosphate + H+ + SAICAR in the cytosol. 1-(5-Phosphoribosyl)-5-amino-4-carboxyimidazole:L-aspartate ligase (ADP-forming) (EC 6.3.2.6), encoded by EP46_00895. Rhea 22629, 22631; KEGG R04591; MetaNetX MNXR108987, MNXR103158.
- ATP + IDP <=> ADP + ITP in the cytosol. ATP:IDP phosphotransferase (EC 2.7.4.6), encoded by EP46_00665. Rhea 30350; KEGG R00722; MetaNetX MNXR101941.
- ADP + trdrd => H2O + dADP + trdox in the cytosol. 2'-Deoxyadenosine 5'-diphosphate:oxidized-thioredoxin 2'-oxidoreductase (EC 1.17.4.1), encoded by EP46_01700 or (EP46_00090 and EP46_00095 and EP46_00085) or EP46_01705. Rhea 28036, 28037; KEGG R02017; MetaNetX MNXR104060.
- ATP + H+ + dAMP <=> ADP + dADP in the cytosol. ATP:dAMP phosphotransferase (EC 2.7.4.11, 2.7.4.3), encoded by EP46_09675. Rhea 23103; KEGG R01547; MetaNetX MNXR96117.
- ATP + dADP <=> ADP + dATP in the cytosol. ATP:dADP phosphotransferase (EC 2.7.4.6), encoded by EP46_00665. Rhea 27675, 27677; KEGG R01137; MetaNetX MNXR101940.
- H2O + dAMP => Phosphate + Deoxyadenosine in the cytosol. 2'-Deoxyadenosine 5'-monophosphate phosphohydrolase (EC 3.1.3.5), encoded by EP46_09655. Rhea 29374; KEGG R02088; MetaNetX MNXR102036.
- H2O + H+ + Deoxyadenosine => NH3 + Deoxyinosine in the cytosol. Deoxyadenosine aminohydrolase (EC 3.5.4.4), encoded by EP46_05715. Rhea 28193; KEGG R02556; MetaNetX MNXR97076.
- GDP + trdrd => H2O + dGDP + trdox in the cytosol. 2'-Deoxyguanosine 5'-diphosphate:oxidized-thioredoxin 2'-oxidoreductase (EC 1.17.4.1), encoded by EP46_01700 or (EP46_00090 and EP46_00095 and EP46_00085) or EP46_01705. Rhea 28032, 28033; KEGG R02019; MetaNetX MNXR104062.
- ATP + dGDP <=> ADP + dGTP in the cytosol. ATP:dGDP phosphotransferase (EC 2.7.4.6), encoded by EP46_00665. Rhea 27691, 27693; KEGG R01857; MetaNetX MNXR96118.
- H2O + H+ + Guanine => NH3 + XAN in the cytosol. Guanine aminohydrolase (EC 3.5.4.3), encoded by EP46_05070. Rhea 14668, 14666; KEGG R01676; MetaNetX MNXR100464.
- 10-Formyltetrahydrofolate + GAR <=> H+ + Tetrahydrofolate + N-Formyl-GAR in the cytosol. 10-Formyltetrahydrofolate:5'-phosphoribosylglycinamide formyltransferase (EC 2.1.2.2), encoded by EP46_00820. Rhea 15056; KEGG R04325; MetaNetX MNXR139268.
- H2O + ATP + L-Glutamine + N-Formyl-GAR => ADP + Phosphate + L-Glutamate + H+ + 5'-Phosphoribosylformylglycinamidine in the cytosol. 5'-Phosphoribosylformylglycinamide:L-glutamine amido-ligase (ADP-forming) (EC 6.3.5.3), encoded by EP46_00560. Rhea 17132; KEGG R04463; MetaNetX MNXR139278, MNXR108904.
- ATP + 5'-Phosphoribosylformylglycinamidine <=> ADP + Phosphate + H+ + AIR in the cytosol. 2-(Formamido)-N1-(5-phosphoribosyl)acetamidine cyclo-ligase (ADP-forming) (EC 6.3.3.1), encoded by EP46_00825. Rhea 23035, 23033; KEGG R04208; MetaNetX MNXR108734, MNXR139261.